# Lipopolysaccharide biosynthesis - Arsenophonus apicola aApi_AU
KEGG pathway aapc00540
Organism: Arsenophonus apicola aApi_AU (Prokaryotes > Bacteria > Enterobacteria > Arsenophonus)
Projected from a reference pathway through KEGG orthologs, so not all of it need apply to this organism.
Only part of this genome's gene assignments is listed here.
Class: Metabolism > Glycan biosynthesis and metabolism

KDO2-lipid A biosynthesis, Raetz pathway, LpxL-LpxM type (module M00060, complete in this genome):
1) UDP-N-acetyl-alpha-D-glucosamine => UDP-3-O-(3-hydroxytetradecanoyl)-N-acetylglucosamine. (3R)-3-Hydroxytetradecanoyl-[acyl-carrier protein] + UDP-N-acetyl-alpha-D-glucosamine <=> Acyl-carrier protein + UDP-3-O-(3-hydroxytetradecanoyl)-N-acetylglucosamine (R04567, EC 2.3.1.129). Catalysed by UDP-N-acetylglucosamine acyltransferase: lpxA (QG404_03805).
2) UDP-3-O-(3-hydroxytetradecanoyl)-N-acetylglucosamine => UDP-3-O-(3-hydroxytetradecanoyl)-D-glucosamine. UDP-3-O-(3-hydroxytetradecanoyl)-N-acetylglucosamine + H2O <=> UDP-3-O-(3-hydroxytetradecanoyl)-D-glucosamine + Acetate (R04587, EC 3.5.1.108). Catalysed by UDP-3-O-[3-hydroxymyristoyl] N-acetylglucosamine deacetylase: lpxC (QG404_04965).
3) UDP-3-O-(3-hydroxytetradecanoyl)-D-glucosamine => UDP-2,3-bis(3-hydroxytetradecanoyl)glucosamine. UDP-3-O-(3-hydroxytetradecanoyl)-D-glucosamine + (3R)-3-Hydroxytetradecanoyl-[acyl-carrier protein] <=> UDP-2,3-bis(3-hydroxytetradecanoyl)glucosamine + Acyl-carrier protein (R04550, EC 2.3.1.191). Catalysed by UDP-3-O-[3-hydroxymyristoyl] glucosamine N-acyltransferase: lpxD (QG404_03795).
4) UDP-2,3-bis(3-hydroxytetradecanoyl)glucosamine => Lipid X. UDP-2,3-bis(3-hydroxytetradecanoyl)glucosamine + H2O <=> UMP + Lipid X (R04549, EC 3.6.1.54). Catalysed by UDP-2,3-diacylglucosamine hydrolase: lpxH (QG404_04610).
5) UDP-2,3-bis(3-hydroxytetradecanoyl)glucosamine + Lipid X => Lipid A disaccharide. UDP-2,3-bis(3-hydroxytetradecanoyl)glucosamine + Lipid X <=> UDP + Lipid A disaccharide (R04606, EC 2.4.1.182). Catalysed by lipid-A-disaccharide synthase: lpxB (QG404_03810).
6) Lipid A disaccharide => 2,3,2'3'-Tetrakis(3-hydroxytetradecanoyl)-D-glucosaminyl-1,6-beta-D-glucosamine 1,4'-bisphosphate. ATP + Lipid A disaccharide <=> ADP + 2,3,2'3'-Tetrakis(3-hydroxytetradecanoyl)-D-glucosaminyl-1,6-beta-D-glucosamine 1,4'-bisphosphate (R04657, EC 2.7.1.130). Catalysed by tetraacyldisaccharide 4'-kinase: lpxK (QG404_10230).
7) 2,3,2'3'-Tetrakis(3-hydroxytetradecanoyl)-D-glucosaminyl-1,6-beta-D-glucosamine 1,4'-bisphosphate => 3-Deoxy-D-manno-octulosonyl-lipid IV(A). 2,3,2'3'-Tetrakis(3-hydroxytetradecanoyl)-D-glucosaminyl-1,6-beta-D-glucosamine 1,4'-bisphosphate + CMP-3-deoxy-D-manno-octulosonate <=> 3-Deoxy-D-manno-octulosonyl-lipid IV(A) + CMP (R04658, EC 2.4.99.12). Catalysed by 3-deoxy-D-manno-octulosonic-acid transferase: waaA (QG404_01650).
8) 3-Deoxy-D-manno-octulosonyl-lipid IV(A) => KDO2-lipid IVA. 3-Deoxy-D-manno-octulosonyl-lipid IV(A) + CMP-3-deoxy-D-manno-octulosonate <=> KDO2-lipid IVA + CMP (R05074, EC 2.4.99.13). Catalysed by 3-deoxy-D-manno-octulosonic-acid transferase: waaA.
9) KDO2-lipid IVA => Lauroyl-KDO2-lipid IV(A). Dodecanoyl-[acyl-carrier protein] + KDO2-lipid IVA <=> Lauroyl-KDO2-lipid IV(A) + Acyl-carrier protein (R05146, EC 2.3.1.241). Catalysed by Kdo2-lipid IVA lauroyltransferase/acyltransferase: QG404_09950.
10) Lauroyl-KDO2-lipid IV(A) => KDO2-lipid A. Tetradecanoyl-[acp] + Lauroyl-KDO2-lipid IV(A) <=> KDO2-lipid A + Acyl-carrier protein (R05075, EC 2.3.1.243). Catalysed by lauroyl-Kdo2-lipid IVA myristoyltransferase: lpxM (QG404_08755).

Further reactions:
  Undecaprenyl phosphate alpha-L-Ara4N + 2,3,2'3'-Tetrakis(3-hydroxytetradecanoyl)-D-glucosaminyl-1,6-beta-D-glucosamine 1,4'-bisphosphate => Lipid IIA. Undecaprenyl phosphate alpha-L-Ara4N + 2,3,2'3'-Tetrakis(3-hydroxytetradecanoyl)-D-glucosaminyl-1,6-beta-D-glucosamine 1,4'-bisphosphate <=> Lipid IIA + di-trans,poly-cis-Undecaprenyl phosphate (R09773, EC 2.4.2.43). Catalysed by 4-amino-4-deoxy-L-arabinose transferase: arnT (QG404_09165).
  Lipid IIA => Lipid IIB. Palmitoylphosphatidylcholine + Lipid IIA <=> 2-Acyl-sn-glycero-3-phosphocholine + Lipid IIB (R12206, EC 2.3.1.251). Catalysed by lipid IVA palmitoyltransferase: pagP (QG404_07225).
  2,3,2'3'-Tetrakis(3-hydroxytetradecanoyl)-D-glucosaminyl-1,6-beta-D-glucosamine 1,4'-bisphosphate => Lipid IVB. Palmitoylphosphatidylcholine + 2,3,2'3'-Tetrakis(3-hydroxytetradecanoyl)-D-glucosaminyl-1,6-beta-D-glucosamine 1,4'-bisphosphate <=> 2-Acyl-sn-glycero-3-phosphocholine + Lipid IVB (R12187, EC 2.3.1.251). Catalysed by lipid IVA palmitoyltransferase: pagP.
  Undecaprenyl phosphate alpha-L-Ara4N + Lipid IVB => Lipid IIB. Undecaprenyl phosphate alpha-L-Ara4N + Lipid IVB <=> Lipid IIB + di-trans,poly-cis-Undecaprenyl phosphate (R12207, EC 2.4.2.43). Catalysed by 4-amino-4-deoxy-L-arabinose transferase: arnT.
  Deacyl-lipid IVA => Deacyl-lipid IVB. Palmitoylphosphatidylcholine + Deacyl-lipid IVA <=> 2-Acyl-sn-glycero-3-phosphocholine + Deacyl-lipid IVB (R12200, EC 2.3.1.251). Catalysed by lipid IVA palmitoyltransferase: pagP.
  (9Z)-Hexadec-9-enoyl-KDO2-lipid IV(A) => Palmitoleoyl-myristoyl-KDO2-lipid A. Tetradecanoyl-[acp] + (9Z)-Hexadec-9-enoyl-KDO2-lipid IV(A) <=> Palmitoleoyl-myristoyl-KDO2-lipid A + Acyl-carrier protein (R12197, EC 2.3.1.243). Catalysed by lauroyl-Kdo2-lipid IVA myristoyltransferase: lpxM.
  Undecaprenyl phosphate alpha-L-Ara4N + KDO2-lipid A => alpha-Kdo-(2->4)-alpha-Kdo-(2->6)-[4-P-L-Ara4N]-lipid A. KDO2-lipid A + Undecaprenyl phosphate alpha-L-Ara4N <=> alpha-Kdo-(2->4)-alpha-Kdo-(2->6)-[4-P-L-Ara4N]-lipid A + di-trans,poly-cis-Undecaprenyl phosphate (R09781, EC 2.4.2.43). Catalysed by 4-amino-4-deoxy-L-arabinose transferase: arnT.
  KDO2-lipid A => C16-KDO2-lipid A. Palmitoylphosphatidylcholine + KDO2-lipid A <=> 2-Acyl-sn-glycero-3-phosphocholine + C16-KDO2-lipid A (R12211, EC 2.3.1.251). Catalysed by lipid IVA palmitoyltransferase: pagP.
  Octadecanoyl-[acyl-carrier protein] + H. pylori KDO2-lipid IVA <=> Stearoyl-KDO2-lipid IVA + Acyl-carrier protein (R12193, EC 2.3.1.-). Catalysed by Kdo2-lipid IVA lauroyltransferase/acyltransferase: QG404_09950.
  3-Deoxy-D-manno-octulosonyl-lipid IV(A) + CMP-3-deoxy-D-manno-octulosonate <=> Di[3-deoxy-D-manno-octulosonyl]-lipid IV(A) + CMP (R06285, EC 2.4.99.13). Catalysed by 3-deoxy-D-manno-octulosonic-acid transferase: waaA.

Other genes on the map:
  rfaC (QG404_01640): lipopolysaccharide heptosyltransferase RfaC [K02841; EC 2.4.99.23]
  rfaF (QG404_01635): ADP-heptose--LPS heptosyltransferase RfaF [K02843; EC 2.4.99.24]
  rfaL (QG404_00675): O-antigen ligase RfaL [K02847; EC 2.4.99.26]
  rfaL (QG404_01665): O-antigen ligase RfaL [K02847; EC 2.4.99.26]
  rfaP (QG404_01680): lipopolysaccharide core heptose(I) kinase RfaP [K02848; EC 2.7.1.235]
  rfaQ (QG404_01690): lipopolysaccharide core heptosyltransferase RfaQ [K02849; EC 2.4.99.25]
  QG404_01670: glycosyltransferase [K03276; EC 2.4.1.-]
  QG404_00670: glycosyltransferase [K03278; EC 2.4.1.44]
  waaO (QG404_01675): lipopolysaccharide 3-alpha-galactosyltransferase [K03278; EC 2.4.1.44]
  QG404_06615: glycosyltransferase [K03278; EC 2.4.1.44]
  cptA (QG404_11620): heptose-I-phosphate ethanolaminephosphotransferase [K19353; EC 2.7.8.-]

Modules complete in this genome:
  KDO2-lipid A biosynthesis, Raetz pathway, LpxL-LpxM type (M00060)
